Nucleotide interconversion in Staphylococcus aureus M0646
Subsystem of AGORA2 Staphylococcus aureus M0646, a genome-scale metabolic model of Staphylococcus aureus M0646, version 2.01. It holds 67 reactions and 30 genes.

1. 2,3-Cyclic UMP 3-nucleotidohydrolase, EC 3.1.4.16
   2,3-cyclic UMP(1-) + Water → 3-UMP(2-) + proton  (cytosol)
   Genes: B709_RS14090 or B709_RS09960
   MetaNetX MNXR34

2. 2,3-Cyclic CMP 3-nucleotidohydrolase, EC 3.1.4.16
   2,3-Cyclic CMP + Water → 3-cmp + proton  (cytosol)
   Genes: B709_RS09960 or B709_RS14090
   MetaNetX MNXR35

3. 2,3-Cyclic AMP 3-nucleotidohydrolase, EC 3.1.4.16
   2,3-Cyclic AMP + Water → 3-AMP(2-) + proton  (cytosol)
   Genes: B709_RS14090 or B709_RS09960
   MetaNetX MNXR36

4. 2,3-Cyclic GMP 3-nucleotidohydrolase, EC 3.1.4.16
   2,3-Cyclic GMP + Water → 3-GMP + proton  (cytosol)
   Genes: B709_RS09960 or B709_RS14090
   MetaNetX MNXR37

5. Adenylate Kinase, EC 2.7.4.3
   AMP + ATP ⇌ 2 ADP  (cytosol)
   Genes: 1214901.3.546_17.peg
   Rhea 12976; KEGG R00127; MetaNetX MNXR95450

6. adenylate kinase (Inorganic triphosphate), EC 2.7.4.3
   AMP + triphosphate(5-) ⇌ ADP + Diphosphate  (cytosol)
   Genes: B709_RS06940
   MetaNetX MNXR480

7. Adentylate Kinase (GTP), EC 2.7.4.10, 2.7.4.4
   AMP + GTP ⇌ ADP + GDP  (cytosol)
   Genes: 1214901.3.546_17.peg
   MetaNetX MNXR95452

8. Adenylate Cyclase, EC 4.6.1.1
   ATP → 3,5-cyclic AMP(1-) + Diphosphate  (cytosol)
   Genes: B709_RS13990 or B709_RS13990
   Rhea 15392; KEGG R00089; MetaNetX MNXR95444

9. ADPribose Diphosphatase, EC 3.6.1.13
   ADPribose + Water → AMP + 2 proton + alpha-D-Ribose 5-phosphate  (cytosol)
   Genes: B709_RS17030
   MetaNetX MNXR95480

10. 3, 5-Bisphosphate Nucleotidase, EC 3.1.3.7, 3.1.3.97
   Water + adenosine 3,5-bismonophosphate(4-) → AMP + hydrogenphosphate  (cytosol)
   Rhea 10043; KEGG R00188; MetaNetX MNXR96321

11. ATPcytidine 5-Phosphotransferase, EC 2.7.1.213, 2.7.1.48
   ATP + Cytidine → ADP + CMP + proton  (cytosol)
   Genes: B709_RS17580
   Rhea 24677; KEGG R00513; MetaNetX MNXR97041

12. cytidine kinase (GTP), EC 2.7.1.213, 2.7.1.48
   Cytidine + GTP → CMP + GDP + proton  (cytosol)
   Genes: B709_RS17580
   Rhea 28165; KEGG R00517; MetaNetX MNXR97042

13. Cytidylate Kinase (CMP), EC 2.7.4.14, 2.7.4.25
   ATP + CMP ⇌ ADP + CDP  (cytosol)
   Genes: B709_RS16625
   Rhea 11603; KEGG R00512; MetaNetX MNXR97047

14. adenylate kinase (CTP)
   AMP + CTP ⇌ ADP + CDP  (cytosol)
   Genes: 1214901.3.546_17.peg

15. Nucleoside-Diphosphate Kinase (ATP:CDP), EC 2.7.4.6
   ATP + CDP ⇌ ADP + CTP  (cytosol)
   Genes: B709_RS16585
   Rhea 25240; KEGG R00570; MetaNetX MNXR101936

16. ribonucleoside-triphosphate reductase (CTP), EC 1.17.4.2
   CTP + Reduced thioredoxin → dCTP + Water + Oxidized thioredoxin  (cytosol)
   Genes: B709_RS08835
   KEGG R02022; MetaNetX MNXR104076

17. adenylate kinase (dCTP)
   AMP + dCTP ⇌ ADP + dCDP  (cytosol)
   Genes: 1214901.3.546_17.peg

18. Cytidylate Kinase (dCMP), EC 2.7.4.13, 2.7.4.14, 2.7.4.25
   ATP + dCMP ⇌ ADP + dCDP  (cytosol)
   Genes: B709_RS16625
   Rhea 25097; KEGG R01665; MetaNetX MNXR97053

19. Nucleoside-Diphosphate Kinase (ATP:dCDP), EC 2.7.4.6
   ATP + dCDP ⇌ ADP + dCTP  (cytosol)
   Genes: B709_RS16585
   Rhea 27681; KEGG R02326; MetaNetX MNXR101939

20. Ribonucleoside-Diphosphate Reductase (CDP), EC 1.17.4.1
   CDP + Reduced thioredoxin → dCDP + Water + Oxidized thioredoxin  (cytosol)
   Genes: B709_RS12760 and B709_RS12755 and B709_RS12765
   KEGG R02024; MetaNetX MNXR104064

21. Deoxyuridine Kinase (ATP:Deoxyuridine), EC 2.7.1.145, 2.7.1.21
   ATP + Deoxyuridine → ADP + dUMP + proton  (cytosol)
   Genes: B709_RS06410
   Rhea 28209; KEGG R02099; MetaNetX MNXR97817

22. Thymidylate Synthase, EC 2.1.1.45
   dUMP + 5,10-Methylenetetrahydrofolate → 7,8-Dihydrofolate + dTMP  (cytosol)
   Genes: 1214901.3.2441_20.peg
   KEGG R02101; MetaNetX MNXR104889

23. DTMP Kinase, EC 2.7.4.12, 2.7.4.13, 2.7.4.9
   ATP + dTMP → ADP + dTDP  (cytosol)
   Genes: B709_RS11460
   Rhea 13520; KEGG R02094; MetaNetX MNXR97804

24. adenylate kinase (dTTP)
   AMP + dTTP ⇌ ADP + dTDP  (cytosol)
   Genes: 1214901.3.546_17.peg

25. Nucleoside-Diphosphate Kinase (ATP:dTDP), EC 2.7.4.6
   ATP + dTDP ⇌ ADP + dTTP  (cytosol)
   Genes: B709_RS16585
   Rhea 27685; KEGG R02093; MetaNetX MNXR101937

26. Deoxyuridine Phosphorylase, EC 2.4.2.1, 2.4.2.2, 2.4.2.3, 2.4.2.4
   Deoxyuridine + hydrogenphosphate ⇌ 2-Deoxy-D-ribose 1-phosphate + uracil  (cytosol)
   Genes: (B709_RS09915 or B709_RS06505) or B709_RS06495
   Rhea 22827; KEGG R02484; MetaNetX MNXR97818

27. Inosine hydrolase, EC 3.2.2.8
   Water + Inosine → Hypoxanthine + D-ribose  (cytosol)
   Genes: B709_RS10440
   MetaNetX MNXR69281

28. Nucleoside-Diphosphate Kinase (ATP:GDP), EC 2.7.4.6
   ATP + GDP ⇌ ADP + GTP  (cytosol)
   Genes: B709_RS16585
   Rhea 27689; KEGG R00330; MetaNetX MNXR96119

29. Nucleoside-Diphosphate Kinase (ATP:UDP), EC 2.7.4.6
   ATP + UDP ⇌ ADP + UTP  (cytosol)
   Genes: 1214901.3.2482_16.peg
   Rhea 25101; KEGG R00156; MetaNetX MNXR101935

30. CTP Synthase (NH3), EC 6.3.4.2
   ATP + Ammonium + UTP → ADP + CTP + 2 proton + hydrogenphosphate  (cytosol)
   Genes: B709_RS06450
   Rhea 16600; KEGG R00571; MetaNetX MNXR96944

31. UTPcytidine 5-phosphotransferase, EC 2.7.1.48
   Cytidine + UTP → CMP + proton + UDP  (cytosol)
   Genes: B709_RS17580
   MetaNetX MNXR73672

32. ribonucleoside-triphosphate reductase (UTP), EC 1.17.4.2
   Reduced thioredoxin + UTP → dUTP + Water + Oxidized thioredoxin  (cytosol)
   Genes: B709_RS08835
   KEGG R02023; MetaNetX MNXR104079

33. adenylate kinase (dUTP)
   AMP + dUTP ⇌ ADP + dUDP  (cytosol)
   Genes: 1214901.3.546_17.peg

34. Nucleoside-Diphosphate Kinase (ATP:dUDP), EC 2.7.4.6
   ATP + dUDP ⇌ ADP + dUTP  (cytosol)
   Genes: B709_RS16585
   Rhea 28585; KEGG R02331; MetaNetX MNXR101938

35. Uridine triphosphate:AMP phosphotransferase, EC 2.7.4.10
   AMP + UTP ⇌ ADP + UDP  (cytosol)
   Genes: 1214901.3.546_17.peg
   MetaNetX MNXR73615

36. 5-Nucleotidase (AMP), EC 3.1.3.5
   AMP + Water → Adenosine + hydrogenphosphate  (cytosol)
   Genes: B709_RS09435
   Rhea 29378; KEGG R00183; MetaNetX MNXR102037

37. Purine-Nucleoside Phosphorylase (Adenosine), EC 2.4.2.1
   Adenosine + hydrogenphosphate ⇌ Adenine + alpha-D-Ribose 1-phosphate  (cytosol)
   Genes: B709_RS06505 or B709_RS09915
   Rhea 27645; KEGG R01561; MetaNetX MNXR103343

38. Purine-Nucleoside Phosphorylase (Xanthosine), EC 2.4.2.-, 2.4.2.1
   hydrogenphosphate + xanthosine ⇌ alpha-D-Ribose 1-phosphate + Xanthine  (cytosol)
   Genes: B709_RS06505 or B709_RS09915
   Rhea 27641; KEGG R02297; MetaNetX MNXR103349

39. Ribonucleoside-Diphosphate Reductase (ADP), EC 1.17.4.1
   ADP + Reduced thioredoxin → dADP + Water + Oxidized thioredoxin  (cytosol)
   Genes: B709_RS12760 and B709_RS12755 and B709_RS12765
   KEGG R02017; MetaNetX MNXR104060

40. adenylate kinase (dATP)
   AMP + dATP ⇌ ADP + dADP  (cytosol)
   Genes: 1214901.3.546_17.peg

41. guanylate kinase (GMPdATP), EC 2.7.4.8
   dATP + GMP ⇌ dADP + GDP  (cytosol)
   Genes: B709_RS15005
   MetaNetX MNXR69139

42. Nucleoside-Diphosphate Kinase (ATP:dADP), EC 2.7.4.6
   ATP + dADP ⇌ ADP + dATP  (cytosol)
   Genes: B709_RS16585
   Rhea 27677; KEGG R01137; MetaNetX MNXR101940

43. ATP:AMP Phosphotransferase Ec:2.7.4.11
   ATP + dAMP(2-) ⇌ ADP + dADP  (cytosol)
   Genes: B709_RS06940
   MetaNetX MNXR68634

44. Ribonucleoside-Diphosphate Reductase (GDP), EC 1.17.4.1
   GDP + Reduced thioredoxin → dGDP + Water + Oxidized thioredoxin  (cytosol)
   Genes: B709_RS12765 and B709_RS12755 and B709_RS12760
   KEGG R02019; MetaNetX MNXR104062

45. adenylate kinase (dGTP)
   AMP + dGTP ⇌ ADP + dGDP  (cytosol)
   Genes: 1214901.3.546_17.peg

46. Deoxyguanylate Kinase (dGMP:ATP), EC 2.7.4.12, 2.7.4.13, 2.7.4.8
   ATP + dGMP ⇌ ADP + dGDP  (cytosol)
   Genes: B709_RS15005
   Rhea 12700; KEGG R02090; MetaNetX MNXR97320

47. Nucleoside-Diphosphate Kinase (ATP:dGDP), EC 2.7.4.6
   ATP + dGDP ⇌ ADP + dGTP  (cytosol)
   Genes: B709_RS16585
   Rhea 27693; KEGG R01857; MetaNetX MNXR96118

48. Ribonucleoside-Diphosphate Reductase (UDP), EC 1.17.4.1
   Reduced thioredoxin + UDP → dUDP + Water + Oxidized thioredoxin  (cytosol)
   Genes: B709_RS12755 and B709_RS12765 and B709_RS12760
   KEGG R02018; MetaNetX MNXR104066

49. ribonucleoside-triphosphate reductase (ATP), EC 1.17.4.2
   ATP + Reduced thioredoxin → dATP + Water + Oxidized thioredoxin  (cytosol)
   Genes: B709_RS08835
   KEGG R02014; MetaNetX MNXR104070

50. ribonucleoside-triphosphate reductase (GTP), EC 1.17.4.2
   GTP + Reduced thioredoxin → dGTP + Water + Oxidized thioredoxin  (cytosol)
   Genes: B709_RS08835
   KEGG R02020; MetaNetX MNXR104073

51. Thymidine Kinase (ATP:Thymidine), EC 2.7.1.145, 2.7.1.21
   ATP + Thymidine → ADP + dTMP + proton  (cytosol)
   Genes: B709_RS06410
   KEGG R01567; MetaNetX MNXR104885

52. uridylate kinase (UMP), EC 2.7.4.22
   ATP + UMP → ADP + UDP  (cytosol)

53. Adenylosuccinate Synthase, EC 6.3.4.4
   L-aspartate + GTP + IMP → N6-(1,2-Dicarboxyethyl)-AMP + GDP + 2 proton + hydrogenphosphate  (cytosol)
   Genes: 1214901.3.1043.peg
   Rhea 15756; KEGG R01135; MetaNetX MNXR95495

54. ITPcytidine 5-phosphotransferase, EC 2.7.4.14
   Cytidine + ITP(3-) → CMP + proton + IDP(3-)  (cytosol)
   Genes: B709_RS16625
   MetaNetX MNXR73711

55. Nucleoside-Diphosphate Kinase (ATP:IDP), EC 2.7.4.6
   ATP + IDP(3-) ⇌ ADP + ITP(3-)  (cytosol)
   Genes: B709_RS16585
   Rhea 30350; KEGG R00722; MetaNetX MNXR101941

56. Deoxyadenosine Kinase, EC 2.7.1.145, 2.7.1.74, 2.7.1.76
   ATP + 2-deoxyadenosine → ADP + dAMP(2-) + proton  (cytosol)
   Genes: (B709_RS11905 or B709_RS11900) and (B709_RS11900 or B709_RS11905)
   Rhea 23455; KEGG R02089; MetaNetX MNXR97079

57. 5-Nucleotidase (dAMP), EC 3.1.3.5, 3.1.3.89
   dAMP(2-) + Water → 2-deoxyadenosine + hydrogenphosphate  (cytosol)
   Genes: B709_RS09435
   Rhea 29374; KEGG R02088; MetaNetX MNXR102036

58. Guanylate Kinase (GMP:ATP), EC 2.7.4.8
   ATP + GMP ⇌ ADP + GDP  (cytosol)
   Genes: B709_RS15005
   Rhea 20783; KEGG R00332; MetaNetX MNXR100144

59. GMP Reductase, EC 1.7.1.7
   GMP + 2 proton + Nicotinamide adenine dinucleotide phosphate - reduced → IMP + Nicotinamide adenine dinucleotide phosphate + Ammonium  (cytosol)
   Genes: 1214901.3.2353.peg
   Rhea 17188; KEGG R01134; MetaNetX MNXR100382

60. IMP Dehydrogenase, EC 1.1.1.205
   Water + IMP + Nicotinamide adenine dinucleotide → proton + Nicotinamide adenine dinucleotide - reduced + Xanthosine 5-phosphate  (cytosol)
   Genes: 1214901.3.1394_21.peg
   Rhea 11711; KEGG R01130; MetaNetX MNXR100830

61. GMP Synthase, EC 6.3.5.2
   ATP + L-glutamine + Water + Xanthosine 5-phosphate → AMP + L-glutamate + GMP + 2 proton + Diphosphate  (cytosol)
   Genes: 1214901.3.1393_17.peg
   Rhea 11683; KEGG R01231; MetaNetX MNXR100384

62. 5-Nucleotidase (GMP), EC 3.1.3.5
   GMP + Water → Guanosine + hydrogenphosphate  (cytosol)
   Genes: B709_RS09435
   Rhea 27717; KEGG R01227; MetaNetX MNXR100381

63. Guanosine ribohydrolase, EC 3.2.2.1
   Guanosine + Water → Guanine + D-ribose  (cytosol)
   Genes: B709_RS10440
   MetaNetX MNXR69180

64. 5-Nucleotidase (XMP), EC 3.1.3.5
   Water + Xanthosine 5-phosphate → hydrogenphosphate + xanthosine  (cytosol)
   Genes: B709_RS09435
   Rhea 28533; KEGG R02719; MetaNetX MNXR102029

65. Xanthosine hydrolase, EC 3.2.2.8
   Water + xanthosine → D-ribose + Xanthine  (cytosol)
   Genes: B709_RS10440
   MetaNetX MNXR70077

66. 5-Nucleotidase (dGMP), EC 3.1.3.5, 3.1.3.89
   dGMP + Water → Deoxyguanosine + hydrogenphosphate  (cytosol)
   Genes: B709_RS09435
   Rhea 29382; KEGG R01968; MetaNetX MNXR102038

67. ATP:Deoxyguanosine 5-Phosphotransferase, EC 2.7.1.113
   ATP + Deoxyguanosine → ADP + dGMP + proton  (cytosol)
   Genes: (B709_RS11905 or B709_RS11900) and (B709_RS11900 or B709_RS11905)
   MetaNetX MNXR1527

Genes: B709_RS14090, B709_RS09960, 1214901.3.546_17.peg, B709_RS06940, B709_RS13990, B709_RS17030, 1214901.3.1043.peg, B709_RS06450, B709_RS17580, B709_RS16625, B709_RS11905, B709_RS11900, B709_RS15005, B709_RS11460, B709_RS06410, B709_RS09915, B709_RS06505, B709_RS06495, 1214901.3.2353.peg, 1214901.3.1393_17.peg, B709_RS10440, 1214901.3.1394_21.peg, B709_RS16585, 1214901.3.2482_16.peg, B709_RS09435, B709_RS12760, B709_RS12755, B709_RS12765, B709_RS08835, 1214901.3.2441_20.peg